One subsystem of The Consensus Genome-Scale Metabolic Model of Yeast (hongzhonglu/digital_cell_course), a genome-scale metabolic model of Saccharomyces cerevisiae S288C: 7 reactions and 5 genes.

- H2O + oxygen + pyridoxamine 5'-phosphate -> ammonium + hydrogen peroxide + pyridoxal 5'-phosphate in the cytoplasm. pyridoxamine 5'-phosphate oxidase (EC 1.4.3.5), encoded by PDX3.
- glyceraldehyde 3-phosphate + L-glutamine + aldehydo-D-ribose 5-phosphate <-> H+ + 3 H2O + L-glutamate + phosphate + pyridoxal 5'-phosphate in the cytoplasm. D-ribose 5-phosphate,D-glyceraldehyde 3-phosphate pyridoxal 5-phosphate-lyase (glutamine-hydrolyzing) (EC 4.3.3.6, 3.5.1.2), encoded by SNO3 or SNO2. added after new annotation (PR #142) | MetaNetX ID curated (PR #220)
- D-ribulose 5-phosphate + glyceraldehyde 3-phosphate + L-glutamine <-> H+ + 3 H2O + L-glutamate + phosphate + pyridoxal 5'-phosphate in the cytoplasm. D-ribulose 5-phosphate,D-glyceraldehyde 3-phosphate pyridoxal 5-phosphate-lyase (EC 4.3.3.6, 3.5.1.2), encoded by SNZ3 or SNZ2. added after new annotation (PR #142)
- oxygen + pyridoxine 5'-phosphate -> hydrogen peroxide + pyridoxal 5'-phosphate in the cytoplasm. pyridoxine 5'-phosphate oxidase (EC 1.4.3.5), encoded by PDX3. rxnDirection curated (PR #227)
- oxygen + pyridoxine -> hydrogen peroxide + pyridoxal in the cytoplasm. pyridoxine oxidase (EC 1.4.3.5), encoded by PDX3.
- ammonium + 2 H2O + 0.5 oxygen + pyridoxal -> 2 hydrogen peroxide + pyridoxamine in the cytoplasm. pyridoxal oxidase (EC 1.4.3.5), encoded by PDX3.
- H2O + pyridoxamine 5'-phosphate -> phosphate + pyridoxamine in the cytoplasm. pyridoxamine phosphatase, no gene assigned.

Genes: PDX3, SNO3, SNO2, SNZ3, SNZ2

Subsystem: Vitamin b6 metabolism